iRC1080-Chapman3 (JamesOrr270/computational_approaches_to_biology): Polyamine metabolism
Organism: an organism or community that the file does not name
8 reactions and 7 genes.

1. agmatine deiminase, nucleus, EC 3.5.3.12
   Agmatine + H+ + H2O -> N-carbamoylputrescine + Ammonium  (nucleus)
   Genes: CRv4_Au5.s1.g1160.t1

2. arginine decarboxylase, mitochondrial
   L-Arginine + H+ -> Agmatine + CO2  (mitochondria)
   Genes: CRv4_Au5.s2.g8904.t1

3. agmatine deiminase, mitochondria, EC 3.5.3.12
   Agmatine + H+ + H2O -> N-carbamoylputrescine + Ammonium  (mitochondria)
   Genes: CRv4_Au5.s1.g1160.t1

4. N-carbamoylputrescine amidase, EC 3.5.1.53
   N-carbamoylputrescine + H+ + H2O -> CO2 + Ammonium + Putrescine  (mitochondria)
   Genes: CRv4_Au5.s12.g3778.t1

5. putrescine:oxygen oxidoreductase, EC 1.4.3.10, 1.4.3.22, 1.4.3.6
   H2O + O2 + Putrescine <-> 4-Aminobutanal + Hydrogen peroxide + Ammonium  (mitochondria)
   Genes: CRv4_Au5.s13.g4519.t1

6. 4-Aminobutyraldehyde:NAD+ oxidoreductase, EC 1.2.1, 1.2.1.3
   4-Aminobutanal + H2O + NADP+ -> 4-Aminobutanoate + 2 H+ + NADPH  (mitochondria)
   Genes: CRv4_Au5.s12.g3076.t1

7. ornithine decarboxylase
   H+ + L-Ornithine -> CO2 + Putrescine  (cytosol)
   Genes: CRv4_Au5.s1.g2348.t1 or CRv4_Au5.s3.g10345.t2

8. ornithine decarboxylase, chloroplast, EC 4.1.1.17
   H+ + L-Ornithine -> CO2 + Putrescine  (chloroplast)
   Genes: CRv4_Au5.s1.g2348.t1 or CRv4_Au5.s3.g10345.t2